Membrane Lipid Metabolism in an organism or community that the file does not name
Subsystem of Lactobacillus buchneri NRRL B-30929 (jmcamza/biotech-strains-gems), a genome-scale metabolic model of an organism or community that the file does not name. It holds 41 reactions and 7 genes.
The model file names no subsystems; reactions are grouped by the subsystem or pathway that their identifiers have in BiGG, VMH, KEGG or MetaCyc, so a group may be only a fragment of its pathway.

1. Acyl-CoA dehydrogenase (octanoyl-CoA) (ACOAD3f), EC 1.3.99.3
   Flavin adenine dinucleotide oxidized + Octanoyl-CoA (n-C8:0CoA) <=> Flavin adenine dinucleotide reduced + Trans-Oct-2-enoyl-CoA  (cytosol)

2. 3-hydroxyacyl-CoA dehydratase (3-hydroxyoctanoyl-CoA) (ECOAH3), EC 4.2.1.74
   (S)-3-Hydroxyoctanoyl-CoA <=> H2O + Trans-Oct-2-enoyl-CoA  (cytosol)
   Genes: WP_013726970.1

3. Acyl-CoA dehydrogenase (octadecanoyl-CoA) (ACOAD8f)
   Flavin adenine dinucleotide oxidized + Stearoyl-CoA (n-C18:0CoA) <=> Flavin adenine dinucleotide reduced + Trans-Octadec-2-enoyl-CoA  (cytosol)

4. 3-cis-2-trans-enoyl-CoA isomerase (CTECOAI8), EC 5.3.3.8
   Octadecenoyl-CoA (n-C18:1CoA) <=> Trans-Octadec-2-enoyl-CoA  (cytosol)

5. 3-hydroxyacyl-CoA dehydratase (3-hydroxyoctadecanoyl-CoA) (ECOAH8), EC 4.2.1.134
   (S)-3-Hydroxyoctadecanoyl-CoA <=> H2O + Trans-Octadec-2-enoyl-CoA  (cytosol)

6. 3-cis-2-trans-enoyl-CoA isomerase (CTECOAI7), EC 5.3.3.8
   Hexadecenoyl-CoA (n-C16:1CoA) <=> Trans-Hexadec-2-enoyl-CoA  (cytosol)

7. 3-hydroxyacyl-CoA dehydratase (3-hydroxyhexadecanoyl-CoA) (ECOAH7), EC 4.2.1.74
   (S)-3-Hydroxyhexadecanoyl-CoA <=> H2O + Trans-Hexadec-2-enoyl-CoA  (cytosol)
   Genes: WP_013726970.1

8. Acetyl-CoA C-acetyltransferase (ACACT1r), EC 2.3.1.9
   2 Acetyl-CoA <=> Acetoacetyl-CoA + Coenzyme A  (cytosol)
   Genes: WP_013728838.1 or WP_013728946.1

9. 3-hydroxyacyl-CoA dehydrogenase (acetoacetyl-CoA) (HACD1), EC 1.1.1.35
   Acetoacetyl-CoA + H+ + Nicotinamide adenine dinucleotide - reduced <=> (S)-3-Hydroxybutanoyl-CoA + Nicotinamide adenine dinucleotide  (cytosol)
   Genes: WP_013726970.1

10. 3-hydroxyacyl-CoA dehydratase (3-hydroxybutanoyl-CoA) (ECOAH1), EC 4.2.1.55
   (S)-3-Hydroxybutanoyl-CoA <=> Crotonoyl-CoA + H2O  (cytosol)
   Genes: WP_013726970.1

11. 3-hydroxyacyl-CoA dehydrogenase (acetoacetyl-CoA) (HACD1i), EC 1.1.1.35
   (S)-3-Hydroxybutanoyl-CoA + Nicotinamide adenine dinucleotide => Acetoacetyl-CoA + H+ + Nicotinamide adenine dinucleotide - reduced  (cytosol)
   Genes: WP_013726970.1

12. Acetyl-CoA C-acyltransferase (butanoyl-CoA) (r) (ACACT2r), EC 2.3.1.9
   Acetyl-CoA + Butanoyl-CoA <=> 3-Oxohexanoyl-CoA + Coenzyme A  (cytosol)
   Genes: WP_013728946.1

13. 3-hydroxyacyl-CoA dehydrogenase (3-oxohexanoyl-CoA) (HACD2), EC 1.1.1.35
   3-Oxohexanoyl-CoA + H+ + Nicotinamide adenine dinucleotide - reduced <=> (S)-3-Hydroxyhexanoyl-CoA + Nicotinamide adenine dinucleotide  (cytosol)
   Genes: WP_013726970.1

14. 3-hydroxyacyl-CoA dehydratase (3-hydroxyhexanoyl-CoA) (ECOAH2), EC 4.2.1.74
   (S)-3-Hydroxyhexanoyl-CoA <=> H2O + Trans-Hex-2-enoyl-CoA  (cytosol)
   Genes: WP_013726970.1

15. 3-hydroxyacyl-CoA dehydrogenase (3-oxohexanoyl-CoA) (HACD2i), EC 1.1.1.35
   (S)-3-Hydroxyhexanoyl-CoA + Nicotinamide adenine dinucleotide => 3-Oxohexanoyl-CoA + H+ + Nicotinamide adenine dinucleotide - reduced  (cytosol)
   Genes: WP_013726970.1

16. Acetyl-CoA C-acyltransferase (hexanoyl-CoA) (r) (ACACT3r), EC 2.3.1.9
   Acetyl-CoA + Hexanoyl-CoA (n-C6:0CoA) <=> 3-Oxooctanoyl-CoA + Coenzyme A  (cytosol)
   Genes: WP_013728946.1

17. 3-hydroxyacyl-CoA dehydrogenase (3-oxooctanoyl-CoA) (HACD3), EC 1.1.1.35
   3-Oxooctanoyl-CoA + H+ + Nicotinamide adenine dinucleotide - reduced <=> (S)-3-Hydroxyoctanoyl-CoA + Nicotinamide adenine dinucleotide  (cytosol)
   Genes: WP_013726970.1

18. 3-hydroxyacyl-CoA dehydrogenase (3-oxooctanoyl-CoA) (HACD3i), EC 1.1.1.35
   (S)-3-Hydroxyoctanoyl-CoA + Nicotinamide adenine dinucleotide => 3-Oxooctanoyl-CoA + H+ + Nicotinamide adenine dinucleotide - reduced  (cytosol)
   Genes: WP_013726970.1

19. Acetyl-CoA C-acyltransferase (octanoyl-CoA) (r) (ACACT4r), EC 2.3.1.9
   Acetyl-CoA + Octanoyl-CoA (n-C8:0CoA) <=> 3-Oxodecanoyl-CoA + Coenzyme A  (cytosol)
   Genes: WP_013728946.1

20. 3-hydroxyacyl-CoA dehydrogenase (3-oxodecanoyl-CoA) (HACD4), EC 1.1.1.35
   3-Oxodecanoyl-CoA + H+ + Nicotinamide adenine dinucleotide - reduced <=> (S)-3-Hydroxydecanoyl-CoA + Nicotinamide adenine dinucleotide  (cytosol)
   Genes: WP_013726970.1

21. 3-hydroxyacyl-CoA dehydratase (3-hydroxydecanoyl-CoA) (ECOAH4), EC 4.2.1.74
   (S)-3-Hydroxydecanoyl-CoA <=> Trans-Dec-2-enoyl-CoA + H2O  (cytosol)
   Genes: WP_013726970.1

22. 3-hydroxyacyl-CoA dehydrogenase (3-oxodecanoyl-CoA) (HACD4i), EC 1.1.1.35
   (S)-3-Hydroxydecanoyl-CoA + Nicotinamide adenine dinucleotide => 3-Oxodecanoyl-CoA + H+ + Nicotinamide adenine dinucleotide - reduced  (cytosol)
   Genes: WP_013726970.1

23. Acetyl-CoA C-acyltransferase (decanoyl-CoA) (r) (ACACT5r), EC 2.3.1.9
   3-Oxododecanoyl-CoA + Coenzyme A => Acetyl-CoA + Decanoyl-CoA (n-C10:0CoA)  (cytosol)
   Genes: WP_013728946.1

24. Acetyl-CoA C-acyltransferase (dodecanoyl-CoA) (r) (ACACT6r), EC 2.3.1.9
   Acetyl-CoA + Dodecanoyl-CoA (n-C12:0CoA) <=> 3-Oxotetradecanoyl-CoA + Coenzyme A  (cytosol)
   Genes: WP_013728946.1

25. 3-hydroxyacyl-CoA dehydrogenase (3-oxotetradecanoyl-CoA) (HACD6), EC 1.1.1.35
   3-Oxotetradecanoyl-CoA + H+ + Nicotinamide adenine dinucleotide - reduced <=> (S)-3-Hydroxytetradecanoyl-CoA + Nicotinamide adenine dinucleotide  (cytosol)
   Genes: WP_013726970.1

26. 3-hydroxyacyl-CoA dehydratase (3-hydroxytetradecanoyl-CoA) (ECOAH6), EC 4.2.1.74
   (S)-3-Hydroxytetradecanoyl-CoA <=> H2O + Trans-Tetradec-2-enoyl-CoA  (cytosol)
   Genes: WP_013726970.1

27. 3-hydroxyacyl-CoA dehydrogenase (3-oxotetradecanoyl-CoA) (HACD6i), EC 1.1.1.35
   (S)-3-Hydroxytetradecanoyl-CoA + Nicotinamide adenine dinucleotide => 3-Oxotetradecanoyl-CoA + H+ + Nicotinamide adenine dinucleotide - reduced  (cytosol)
   Genes: WP_013726970.1

28. Acetyl-CoA C-acyltransferase (tetradecanoyl-CoA) (r) (ACACT7r), EC 2.3.1.9
   Acetyl-CoA + Tetradecanoyl-CoA (n-C14:0CoA) <=> 3-Oxohexadecanoyl-CoA + Coenzyme A  (cytosol)
   Genes: WP_013728946.1

29. 3-hydroxyacyl-CoA dehydrogenase (3-oxohexadecanoyl-CoA) (HACD7), EC 1.1.1.35
   3-Oxohexadecanoyl-CoA + H+ + Nicotinamide adenine dinucleotide - reduced <=> (S)-3-Hydroxyhexadecanoyl-CoA + Nicotinamide adenine dinucleotide  (cytosol)
   Genes: WP_013726970.1

30. 3-hydroxyacyl-CoA dehydrogenase (3-oxohexadecanoyl-CoA) (HACD7i), EC 1.1.1.35
   (S)-3-Hydroxyhexadecanoyl-CoA + Nicotinamide adenine dinucleotide => 3-Oxohexadecanoyl-CoA + H+ + Nicotinamide adenine dinucleotide - reduced  (cytosol)
   Genes: WP_013726970.1

31. Acetyl-CoA acyltransferase (hexadecanoyl-CoA), (r) (ACACT8r)
   3-Oxooctadecanoyl-CoA + Coenzyme A <=> Acetyl-CoA + Palmitoyl-CoA (n-C16:0CoA)  (cytosol)
   Genes: WP_013728946.1

32. Acetyl-CoA carboxylase (ACCOAC), EC 6.4.1.2
   Acetyl-CoA + ATP + Bicarbonate => ADP + H+ + Malonyl-CoA + Phosphate  (cytosol)

33. Malonyl-CoA-ACP transacylase (MCOATA), EC 2.3.1.86
   Acyl carrier protein + Malonyl-CoA <=> Coenzyme A + Malonyl-[acyl-carrier protein]  (cytosol)
   Genes: WP_013727935.1 and WP_013728447.1

34. Beta-ketoacyl-ACP synthase (KAS14), EC 2.3.1.86
   Acetyl-ACP + H+ + Malonyl-[acyl-carrier protein] => Acyl carrier protein + Acetoacetyl-ACP + CO2  (cytosol)
   Genes: WP_013728445.1 or WP_013728449.1

35. Acetyl-CoA ACP transacylase (ACOATA), EC 2.3.1.86
   Acyl carrier protein + Acetyl-CoA <=> Acetyl-ACP + Coenzyme A  (cytosol)
   Genes: WP_013728445.1 or WP_013728449.1 or (WP_013727935.1 and WP_013728449.1)

36. Beta-ketoacyl-ACP synthase (2) (KAS15), EC 2.3.1.180
   Acetyl-CoA + H+ + Malonyl-[acyl-carrier protein] => Acetoacetyl-ACP + CO2 + Coenzyme A  (cytosol)
   Genes: WP_013728445.1 or WP_013728449.1

37. Malonyl-ACP decarboxylase (MACPD), EC 4.1.1.87
   H+ + Malonyl-[acyl-carrier protein] => Acetyl-ACP + CO2  (cytosol)
   Genes: WP_013728445.1 or WP_013728449.1

38. 3-hydroxyacyl-CoA dehydrogenase (3-oxododecanoyl-CoA) (HACD5), EC 1.1.1.35
   3-Oxododecanoyl-CoA + H+ + Nicotinamide adenine dinucleotide - reduced <=> (S)-3-Hydroxydodecanoyl-CoA + Nicotinamide adenine dinucleotide  (cytosol)
   Genes: WP_013726970.1

39. 3-hydroxyacyl-CoA dehydrogenase (3-oxododecanoyl-CoA) (HACD5i), EC 1.1.1.35
   (S)-3-Hydroxydodecanoyl-CoA + Nicotinamide adenine dinucleotide => 3-Oxododecanoyl-CoA + H+ + Nicotinamide adenine dinucleotide - reduced  (cytosol)
   Genes: WP_013726970.1

40. 3-hydroxyacyl-CoA dehydrogenase (3-oxooctadecanoyl-CoA), peroxisomal (HACD8), EC 1.1.1.35
   3-Oxooctadecanoyl-CoA + H+ + Nicotinamide adenine dinucleotide - reduced <=> (S)-3-Hydroxyoctadecanoyl-CoA + Nicotinamide adenine dinucleotide  (cytosol)
   Genes: WP_013726970.1

41. 3-hydroxyacyl-CoA dehydrogenase (3-oxooctadecanoyl-CoA) (HACD8i), EC 1.1.1.35
   (S)-3-Hydroxyoctadecanoyl-CoA + Nicotinamide adenine dinucleotide => 3-Oxooctadecanoyl-CoA + H+ + Nicotinamide adenine dinucleotide - reduced  (cytosol)